One subsystem of Dred (TANG-Wentao/SRP_MetabolicModel), a genome-scale metabolic model of an organism or community that the file does not name: 5 reactions and 5 genes.
The model file names no subsystems; reactions are grouped by the subsystem or pathway that their identifiers have in BiGG, VMH, KEGG or MetaCyc, so a group may be only a fragment of its pathway.

- Ethanol [cytosol] + H+ [extracellular space] → H+ [cytosol] + Ethanol [extracellular space]. ethanol transport out via proton antiport, no gene assigned.
- Sulfate [extracellular space] + H+ [extracellular space] ⇌ H+ [cytosol] + Sulfate [cytosol]. sulfate transport in via proton symport (EC 2.A.53.-.-), encoded by DRED_RS08820 and DRED_RS10640.
- APS [cytosol] + Menaquinol 8 [cytosol] → Menaquinone 8 [cytosol] + Sulfite [cytosol] + AMP [cytosol] + 2 H+ [extracellular space]. AMP,sulfite:(acceptor) oxidoreductase (EC 1.8.99.2), encoded by DRED_RS03440 and DRED_RS03435.
- BDOH [cytosol] → BDOH [extracellular space]. (R,R)-butanediol transport, no gene assigned.
- 2 Menaquinol 8 [cytosol] + DsrC-persulfides [cytosol] + 2 H+ [cytosol] → 2 Menaquinone 8 [cytosol] + 2 H+ [extracellular space] + DsrC-disulfide-form [cytosol] + H2S [cytosol]. RXN-11923, encoded by DRED_RS17005.

Subsystem: Transport